Retinol metabolism in Lactobacillus casei (strain ATCC 334)
Subsystem of Path2Models BMID000000141645, a genome-scale metabolic model of Lactobacillus casei (strain ATCC 334). It holds 2 reactions and 1 gene.
The model assigns no subsystems; reactions are grouped by the KEGG pathway of their KEGG reaction, so a group may be only a fragment of its pathway. Arrows are two-way because the pipeline did not curate directions.

reaction | equation | compartment | EC | gene rule | PMID
retinol:NAD+ oxidoreductase | H(+) + NADH(2-) + retinal <-> all-trans-retinol + NAD(+) | intracellular | 1.1.1.1, 1.1.1.105 | LSEI_2787 | -
retinol: NADP+ oxidoreductase | H(+) + retinal + NADPH <-> all-trans-retinol + NADP(+) | intracellular | 1.1.1.-, 1.1.1.105, 1.1.1.300 | LSEI_2787 | -